iFF708 (Sophlechim/Modelagem-in-silico-de-plataformas-microbianas-em-escala-gen-mica): Cysteine metabolism
Organism: Saccharomyces cerevisiae S288C
10 reactions and 9 genes.

reaction | equation | compartment | EC | gene rule | PMID
Sulfate adenylyltransferase | sulfate_H2O4S + ATP_C10H16N5O13P3 → 5'-adenylyl sulfate_C10H14N5O10PS + diphosphate_H4O7P2 | cytosol | 2.7.7.4 | MET3 [YJR010W] | -
ADP-sulfurylase | sulfate_H2O4S + ADP_C10H15N5O10P2 ⇌ 5'-adenylyl sulfate_C10H14N5O10PS + phosphate_H3O4P | cytosol | 2.7.7.5 | APA1 [YCL050C] | -
Adenylyl-sulfate kinase | 5'-adenylyl sulfate_C10H14N5O10PS + ATP_C10H16N5O13P3 → 3'-phospho-5'-adenylyl sulfate_C10H15N5O13P2S + ADP_C10H15N5O10P2 | cytosol | 2.7.1.25 | MET14 [YKL001C] | -
Phosphoadenosine phosphosulfate reductase | thioredoxin dithiol_C6H9NO2S2R2 + 3'-phospho-5'-adenylyl sulfate_C10H15N5O13P2S → adenosine 3',5'-bisphosphate_C10H15N5O10P2 + thioredoxin disulfide_C6H7NO2S2R2 + sulfite_H2O3S | cytosol | 1.8.4.8 | MET16 [YPR167C] | -
3'(2'),5'-bisphosphate nucleotidase | adenosine 3',5'-bisphosphate_C10H15N5O10P2 → phosphate_H3O4P + AMP_C10H14N5O7P | cytosol | 3.1.3.7 | MET22 [YOL064C] | -
Sulfite reductase [NADPH] subunit beta | 3 NADPH_C21H30N7O17P3 + sulfite_H2O3S ⇌ H2S_H2S + 3 NADP(+)_C21H28N7O17P3 | cytosol | 1.8.1.2 | MET5 [YJR137C] | -
Putative cysteine synthase | H2S_H2S + O-acetyl-L-serine_C5H9NO4 → L-cysteine_C3H7NO2S + acetate_C2H4O2 | cytosol | 2.5.1.47 | MCY1 [YGR012W] | -
Sulfite reductase [NADPH] flavoprotein component | 3 NADPH_C21H30N7O17P3 + sulfite_H2O3S ⇌ H2S_H2S + 3 NADP(+)_C21H28N7O17P3 | cytosol | 1.8.1.2 | MET10 [YFR030W] | -
Homoserine O-acetyltransferase | acetyl-CoA_C23H38N7O17P3S + L-homoserine_C4H9NO3 ⇌ O-acetyl-L-homoserine_C6H11NO4 + coenzyme A_C21H36N7O16P3S | cytosol | 2.3.1.31 | MET2 [YNL277W] | -
Serine transacetylase | L-serine_C3H7NO3 + acetyl-CoA_C23H38N7O17P3S → O-acetyl-L-serine_C5H9NO4 + coenzyme A_C21H36N7O16P3S | cytosol | 2.3.1.30 | - | -